A KEGG organism pathway
Organism: Candidatus Palibaumannia cicadellinicola B-GSS (Prokaryotes > Bacteria > other Gammaproteobacteria > Palibaumannia) (part 3 of 3)
Projected from a reference pathway through KEGG orthologs, so not all of it need apply to this organism.

[Further reactions]
* L-Glutamate <=> L-Glutamyl-tRNA(Glu). tRNA(Glu) + L-Glutamate + ATP <=> L-Glutamyl-tRNA(Glu) + Diphosphate + AMP (R05578, EC 6.1.1.17). Catalysed by glutamyl-tRNA synthetase: gltX (AB162_404).
* Glycine <=> Ammonia. Glycine + Tetrahydrofolate + NAD+ <=> 5,10-Methylenetetrahydrofolate + Ammonia + CO2 + NADH + H+ (R01221, EC 1.4.1.27). Catalysed by dihydrolipoyl dehydrogenase: lpd.
* Demethylmenaquinol <=> Menaquinol. Demethylmenaquinol + S-Adenosyl-L-methionine <=> Menaquinol + S-Adenosyl-L-homocysteine (R09736, EC 2.1.1.163). Catalysed by demethylmenaquinone methyltransferase / 2-methoxy-6-polyprenyl-1,4-benzoquinol methylase: ubiE.
* (S)-Malate <=> Oxaloacetate. (S)-Malate + Quinone <=> Oxaloacetate + Hydroquinone (R00361, EC 1.1.5.4). Catalysed by malate dehydrogenase (quinone): mqo (AB162_001).
* Oxaloacetate <=> Phosphoenolpyruvate. ATP + Oxaloacetate <=> ADP + Phosphoenolpyruvate + CO2 (R00341, EC 4.1.1.49). Catalysed by phosphoenolpyruvate carboxykinase (ATP): pck (AB162_012).
* Anthraniloyl-CoA <=> 2-Methylquinolin-4-ol. Anthraniloyl-CoA + 2 Malonyl-CoA <=> 2-Methylquinolin-4-ol + 3 CO2 + 3 CoA (R12049, EC 2.3.1.-). Catalysed by acyl carrier protein: acpP (AB162_382).
* Shikimate <=> Shikimate 3-phosphate. ATP + Shikimate <=> ADP + Shikimate 3-phosphate (R02412, EC 2.7.1.71). Catalysed by shikimate kinase: aroK (AB162_022).
* S-Adenosyl-L-homocysteine <=> S-Ribosyl-L-homocysteine. S-Adenosyl-L-homocysteine + H2O <=> S-Ribosyl-L-homocysteine + Adenine (R00194, EC 3.2.2.9). Catalysed by adenosylhomocysteine nucleosidase: mtn.
* L-Tyrosine <=> 3-(4-Hydroxyphenyl)pyruvate. L-Tyrosine + 2-Oxoglutarate <=> 3-(4-Hydroxyphenyl)pyruvate + L-Glutamate (R00734, EC 2.6.1.9). Catalysed by histidinol-phosphate aminotransferase: hisC.
* Reduced FMN <=> FMN. Reduced FMN + NAD+ <=> FMN + NADH + H+ (R05705, EC 1.5.1.41). Catalysed by NAD(P)H-flavin reductase: fre (AB162_044).
* 1D-myo-Inositol 3-phosphate <=> myo-Inositol. 1D-myo-Inositol 3-phosphate + H2O <=> myo-Inositol + Orthophosphate (R01187, EC 3.1.3.25). Catalysed by myo-inositol-1(or 4)-monophosphatase: suhB (AB162_005).
* Dihydrolipoylprotein <=> Lipoylprotein. Dihydrolipoylprotein + NAD+ <=> Lipoylprotein + NADH + H+ (R03815, EC 1.8.1.4). Catalysed by dihydrolipoyl dehydrogenase: lpd.
* sn-Glycerol 3-phosphate <=> 1-Acyl-sn-glycerol 3-phosphate. sn-Glycerol 3-phosphate + Acyl-CoA <=> 1-Acyl-sn-glycerol 3-phosphate + CoA (R00851, EC 2.3.1.15). Catalysed by glycerol-3-phosphate O-acyltransferase: plsB (AB162_019).
* 1-Acyl-sn-glycerol 3-phosphate <=> Phosphatidate. Phosphatidate + CoA <=> 1-Acyl-sn-glycerol 3-phosphate + Acyl-CoA (R02241, EC 2.3.1.51). Catalysed by 1-acyl-sn-glycerol-3-phosphate acyltransferase: plsC (AB162_568).
* Phenylpyruvate <=> L-Phenylalanine. L-Phenylalanine + 2-Oxoglutarate <=> Phenylpyruvate + L-Glutamate (R00694, EC 2.6.1.9). Catalysed by histidinol-phosphate aminotransferase: hisC.
* Ubiquinone + NADH + H+ => Ubiquinol + NAD+. Ubiquinone + NADH + H+ + 4 H+ <=> Ubiquinol + NAD+ + 4 H+ (R11945, EC 7.1.1.2). Catalysed by NADH-quinone oxidoreductase subunit A: nuoA (AB162_329); NADH-quinone oxidoreductase subunit B: nuoB (AB162_328); NADH-quinone oxidoreductase subunit E: nuoE (AB162_326); NADH-quinone oxidoreductase subunit F: nuoF (AB162_325); NADH-quinone oxidoreductase subunit G: nuoG (AB162_324); NADH-quinone oxidoreductase subunit H: nuoH (AB162_323); NADH-quinone oxidoreductase subunit I: nuoI (AB162_322); NADH-quinone oxidoreductase subunit J: nuoJ (AB162_321); NADH-quinone oxidoreductase subunit K: nuoK (AB162_320); NADH-quinone oxidoreductase subunit L: nuoL (AB162_319); NADH-quinone oxidoreductase subunit M: nuoM (AB162_318); NADH-quinone oxidoreductase subunit N: nuoN (AB162_317); NADH-quinone oxidoreductase subunit C/D: nuoC (AB162_327).
* D-Ribose 5-phosphate <=> 5-Phospho-alpha-D-ribose 1-diphosphate. ATP + D-Ribose 5-phosphate <=> AMP + 5-Phospho-alpha-D-ribose 1-diphosphate (R01049, EC 2.7.6.1). Catalysed by ribose-phosphate pyrophosphokinase: prsA (AB162_240).
* 2-Oxoadipate <=> Glutaryl-CoA. 2-Oxoadipate + CoA + NAD+ <=> Glutaryl-CoA + CO2 + NADH + H+ (R01933, EC 1.2.1.-). Catalysed by dihydrolipoyl dehydrogenase: lpd.
* Malonyl-[acyl-carrier protein] + Hexadecanoyl-[acp] <=> 3-Oxostearoyl-[acp]. Hexadecanoyl-[acp] + Malonyl-[acyl-carrier protein] <=> 3-Oxostearoyl-[acp] + Acyl-carrier protein + CO2 (R07762, EC 2.3.1.41). Catalysed by 3-oxoacyl-[acyl-carrier-protein] synthase I: fabB.
* 3-Oxostearoyl-[acp] <=> (3R)-3-Hydroxyoctadecanoyl-[acyl-carrier protein]. 3-Oxostearoyl-[acp] + NADPH + H+ <=> (3R)-3-Hydroxyoctadecanoyl-[acyl-carrier protein] + NADP+ (R07763, EC 1.1.1.100). Catalysed by 3-oxoacyl-[acyl-carrier protein] reductase: fabG.
* (3R)-3-Hydroxyoctadecanoyl-[acyl-carrier protein] <=> (2E)-Octadecenoyl-[acp]. (3R)-3-Hydroxyoctadecanoyl-[acyl-carrier protein] <=> (2E)-Octadecenoyl-[acp] + H2O (R07764, EC 2.3.1.-, 4.2.1.-). Catalysed by 3-hydroxyacyl-[acyl-carrier-protein] dehydratase: fabZ.
* (2E)-Octadecenoyl-[acp] <=> Octadecanoyl-[acyl-carrier protein]. (2E)-Octadecenoyl-[acp] + NADH + H+ <=> Octadecanoyl-[acyl-carrier protein] + NAD+ (R07765, EC 1.3.1.9). Catalysed by enoyl-[acyl-carrier protein] reductase I: fabI.
* CoA <=> Acyl-carrier protein. CoA + Apo-[acyl-carrier protein] <=> Adenosine 3',5'-bisphosphate + Acyl-carrier protein (R01625, EC 2.7.8.7). Catalysed by holo-[acyl-carrier protein] synthase: acpS (AB162_226).
* Propanoyl-CoA <=> Propanoyl phosphate. Propanoyl-CoA + Orthophosphate <=> Propanoyl phosphate + CoA (R00921, EC 2.3.1.8). Catalysed by phosphate acetyltransferase: pta.
* Fumarate <=> L-Aspartate. L-Aspartate <=> Fumarate + Ammonia (R00490, EC 4.3.1.1). Catalysed by aspartate ammonia-lyase: aspA (AB162_540).
* L-Glutamate <=> L-Glutamine. L-Glutamine + H2O <=> L-Glutamate + Ammonia (R00256, EC 6.3.5.5). Catalysed by carbamoyl-phosphate synthase large subunit: carB; carbamoyl-phosphate synthase small subunit: carA.
* L-Glutamate <=> D-Glutamate (R00260, EC 5.1.1.3). Catalysed by glutamate racemase: murI (AB162_132).
* D-Alanine <=> D-Alanyl-D-alanine. ATP + 2 D-Alanine <=> ADP + Orthophosphate + D-Alanyl-D-alanine (R01150, EC 6.3.2.4). Catalysed by D-alanine-D-alanine ligase: ddlA (AB162_338).
* L-Cysteine + [Enzyme]-cysteine <=> [Enzyme]-S-sulfanylcysteine. [Enzyme]-cysteine + L-Cysteine <=> [Enzyme]-S-sulfanylcysteine + L-Alanine (R07460, EC 2.8.1.7). Catalysed by cysteine desulfurase: iscS (AB162_006).
* Phosphoenolpyruvate <=> Pyruvate. Nucleoside triphosphate + Pyruvate <=> NDP + Phosphoenolpyruvate (R02320, EC 2.7.1.40). Catalysed by pyruvate kinase: pykA.
* Oxaloacetate <=> L-Aspartate. L-Aspartate + H2O + Oxygen <=> Oxaloacetate + Ammonia + Hydrogen peroxide (R00357, EC 1.4.3.16). Catalysed by L-aspartate oxidase: nadB.
* 2-Oxoglutarate <=> Succinyl-CoA. 2-Oxoglutarate + CoA + NAD+ <=> Succinyl-CoA + CO2 + NADH + H+ (R08549, EC 1.2.1.105). Catalysed by dihydrolipoyl dehydrogenase: lpd.
* GDP <=> GTP. GTP + Pyruvate <=> GDP + Phosphoenolpyruvate (R00430, EC 2.7.1.40). Catalysed by pyruvate kinase: pykA.
* Dihydrofolate <=> Folate. Dihydrofolate + NAD+ <=> Folate + NADH + H+ (R02235, EC 1.5.1.3). Catalysed by dihydrofolate reductase: folA.
* Folate <=> Tetrahydrofolate. Tetrahydrofolate + 2 NAD+ <=> Folate + 2 NADH + 2 H+ (R00937, EC 1.5.1.3). Catalysed by dihydrofolate reductase: folA.
* Folinic acid <=> 5,10-Methenyltetrahydrofolate. ATP + Folinic acid + H+ <=> ADP + Orthophosphate + 5,10-Methenyltetrahydrofolate (R02301, EC 6.3.3.2). Catalysed by 5-formyltetrahydrofolate cyclo-ligase: fau (AB162_595).
* Tetrahydrofolate <=> 10-Formyltetrahydrofolate. L-Methionyl-tRNA + 10-Formyltetrahydrofolate <=> Tetrahydrofolate + N-Formylmethionyl-tRNA (R03940, EC 2.1.2.9). Catalysed by methionyl-tRNA formyltransferase: fmt (AB162_364).
* Tetrahydrofolate <=> 5,10-Methenyltetrahydrofolate. 5'-Phosphoribosylglycinamide + 5,10-Methenyltetrahydrofolate + H2O <=> 5'-Phosphoribosyl-N-formylglycinamide + Tetrahydrofolate (R04326, EC 2.1.2.2). Catalysed by phosphoribosylglycinamide formyltransferase 1: purN.
* Folate <=> Tetrahydrofolate. Tetrahydrofolate + 2 NADP+ <=> Folate + 2 NADPH + 2 H+ (R00940, EC 1.5.1.3). Catalysed by dihydrofolate reductase: folA.
* Dihydrofolate <=> Folate. Dihydrofolate + NADP+ <=> Folate + NADPH + H+ (R02236, EC 1.5.1.3). Catalysed by dihydrofolate reductase: folA.
* P1,P4-Bis(5'-adenosyl)tetraphosphate <=> ADP. P1,P4-Bis(5'-adenosyl)tetraphosphate + H2O <=> 2 ADP (R00125, EC 3.6.1.41). Catalysed by bis(5'-nucleosyl)-tetraphosphatase (symmetrical): apaH (AB162_509).
* dATP <=> dADP. dATP + Pyruvate <=> dADP + Phosphoenolpyruvate (R01138, EC 2.7.1.40). Catalysed by pyruvate kinase: pykA.
* dADP <=> dAMP. ATP + dAMP <=> ADP + dADP (R01547, EC 2.7.4.3). Catalysed by adenylate kinase: adk.
* Dimethylallyl diphosphate <=> tRNA containing 6-isopentenyladenosine. Dimethylallyl diphosphate + tRNA adenine <=> Diphosphate + tRNA containing 6-isopentenyladenosine (R01122, EC 2.5.1.75). Catalysed by tRNA dimethylallyltransferase: miaA (AB162_528).
* D-Fructose 1-phosphate <=> Glycerone phosphate. D-Fructose 1-phosphate <=> Glycerone phosphate + D-Glyceraldehyde (R02568, EC 4.1.2.13). Catalysed by fructose-bisphosphate aldolase, class II: fbaA.
* D-Mannose <=> D-Mannose 6-phosphate. Protein N(pi)-phospho-L-histidine + D-Mannose <=> Protein histidine + D-Mannose 6-phosphate (R02630, EC 2.7.1.191). Catalysed by mannose PTS system EIIAB component: manX (AB162_400); mannose PTS system EIIC component: manY (AB162_399); mannose PTS system EIID component: manZ (AB162_398).
* CDP <=> CMP. ATP + CMP <=> ADP + CDP (R00512, EC 2.7.4.25). Catalysed by CMP/dCMP kinase: cmk (AB162_207).
* dCTP <=> dUTP. dCTP + H2O <=> dUTP + Ammonia (R02325, EC 3.5.4.13). Catalysed by dCTP deaminase: dcd (AB162_345).
* dUDP <=> dUMP. ATP + dUMP <=> ADP + dUDP (R02098, EC 2.7.4.9). Catalysed by dTMP kinase: tmk.
* L-Serine <=> 5,10-Methylenetetrahydromethanopterin. L-Serine + 5,6,7,8-Tetrahydromethanopterin <=> 5,10-Methylenetetrahydromethanopterin + Glycine + H2O (R09099, EC 2.1.2.1). Catalysed by glycine hydroxymethyltransferase: glyA.
* Heme <=> Heme O. Heme + H2O + trans,trans-Farnesyl diphosphate <=> Heme O + Diphosphate (R07411, EC 2.5.1.141). Catalysed by heme o synthase: cyoE (AB162_220).
* Riboflavin <=> FMN. FMN + H2O <=> Riboflavin + Orthophosphate (R00548, EC 3.1.3.102). Catalysed by FMN hydrolase / 5-amino-6-(5-phospho-D-ribitylamino)uracil phosphatase: AB162_104.
* Thiamin diphosphate <=> Thiamin triphosphate. Thiamin diphosphate + ADP <=> Thiamin triphosphate + AMP (R11319, EC 2.7.4.3). Catalysed by adenylate kinase: adk.
* Inositol 1-phosphate <=> myo-Inositol. Inositol 1-phosphate + H2O <=> myo-Inositol + Orthophosphate (R01185, EC 3.1.3.25). Catalysed by myo-inositol-1(or 4)-monophosphatase: suhB.
* 2-Polyprenyl-6-methoxyphenol <=> 2-Polyprenyl-6-methoxy-1,4-benzoquinone. 2-Polyprenyl-6-methoxyphenol + Oxygen <=> 2-Polyprenyl-6-methoxy-1,4-benzoquinone + H2O (R08773, EC 1.14.13.-). Catalysed by 2-octaprenyl-6-methoxyphenol hydroxylase: ubiH.
* 2-Polyprenyl-6-methoxy-1,4-benzoquinone <=> 2-Polyprenyl-3-methyl-6-methoxy-1,4-benzoquinone. 2-Polyprenyl-6-methoxy-1,4-benzoquinone + S-Adenosyl-L-methionine <=> 2-Polyprenyl-3-methyl-6-methoxy-1,4-benzoquinone + S-Adenosyl-L-homocysteine (R08774). Catalysed by demethylmenaquinone methyltransferase / 2-methoxy-6-polyprenyl-1,4-benzoquinol methylase: ubiE.
* 2-Polyprenyl-3-methyl-6-methoxy-1,4-benzoquinone <=> 2-Polyprenyl-3-methyl-5-hydroxy-6-methoxy-1,4-benzoquinone. 2-Polyprenyl-3-methyl-6-methoxy-1,4-benzoquinone + Reduced acceptor + Oxygen <=> 2-Polyprenyl-3-methyl-5-hydroxy-6-methoxy-1,4-benzoquinone + Acceptor + H2O (R08775, EC 1.14.13.-). Catalysed by 3-demethoxyubiquinol 3-hydroxylase: ubiF.
* Links Ubiquinol and Ubiquinone. 2 Ubiquinol + Oxygen + 8 H+ <=> 2 Ubiquinone + 2 H2O + 8 H+ (R11335, EC 7.1.1.3). Catalysed by cytochrome o ubiquinol oxidase subunit II: cyoA (AB162_217); cytochrome o ubiquinol oxidase subunit I: cyoB (AB162_218).
* meso-2,6-Diaminoheptanedioate <=> UDP-N-acetylmuramoyl-L-alanyl-gamma-D-glutamyl-meso-2,6-diaminopimelate. ATP + UDP-N-acetylmuramoyl-L-alanyl-D-glutamate + meso-2,6-Diaminoheptanedioate <=> ADP + Orthophosphate + UDP-N-acetylmuramoyl-L-alanyl-gamma-D-glutamyl-meso-2,6-diaminopimelate (R02788, EC 6.3.2.13). Catalysed by UDP-N-acetylmuramoyl-L-alanyl-D-glutamate--2,6-diaminopimelate ligase: murE (AB162_471).
* UDP-N-acetylmuramoyl-L-alanyl-gamma-D-glutamyl-meso-2,6-diaminopimelate <=> UDP-N-acetylmuramoyl-L-alanyl-D-glutamyl-6-carboxy-L-lysyl-D-alanyl-D-alanine. ATP + UDP-N-acetylmuramoyl-L-alanyl-gamma-D-glutamyl-meso-2,6-diaminopimelate + D-Alanyl-D-alanine <=> ADP + Orthophosphate + UDP-N-acetylmuramoyl-L-alanyl-D-glutamyl-6-carboxy-L-lysyl-D-alanyl-D-alanine (R04617, EC 6.3.2.10). Catalysed by UDP-N-acetylmuramoyl-tripeptide--D-alanyl-D-alanine ligase: murF (AB162_470).
* UDP-N-acetylmuramoyl-L-alanyl-D-glutamyl-6-carboxy-L-lysyl-D-alanyl-D-alanine <=> Undecaprenyl-diphospho-N-acetylmuramoyl-L-alanyl-D-glutamyl-meso-2,6-diaminopimeloyl-D-alanyl-D-alanine. UDP-N-acetylmuramoyl-L-alanyl-D-glutamyl-6-carboxy-L-lysyl-D-alanyl-D-alanine + di-trans,poly-cis-Undecaprenyl phosphate <=> UMP + Undecaprenyl-diphospho-N-acetylmuramoyl-L-alanyl-D-glutamyl-meso-2,6-diaminopimeloyl-D-alanyl-D-alanine (R05630, EC 2.7.8.13). Catalysed by phospho-N-acetylmuramoyl-pentapeptide-transferase: mraY (AB162_469).
* Undecaprenyl-diphospho-N-acetylmuramoyl-L-alanyl-D-glutamyl-meso-2,6-diaminopimeloyl-D-alanyl-D-alanine <=> Undecaprenyl-diphospho-N-acetylmuramoyl-(N-acetylglucosamine)-L-alanyl-D-glutamyl-meso-2,6-diaminopimeloyl-D-alanyl-D-alanine. Undecaprenyl-diphospho-N-acetylmuramoyl-L-alanyl-D-glutamyl-meso-2,6-diaminopimeloyl-D-alanyl-D-alanine + UDP-N-acetyl-alpha-D-glucosamine <=> Undecaprenyl-diphospho-N-acetylmuramoyl-(N-acetylglucosamine)-L-alanyl-D-glutamyl-meso-2,6-diaminopimeloyl-D-alanyl-D-alanine + UDP (R05032, EC 2.4.1.227). Catalysed by UDP-N-acetylglucosamine--N-acetylmuramyl-(pentapeptide) pyrophosphoryl-undecaprenol N-acetylglucosamine transferase: murG (AB162_466).
* NAD+ <=> NADP+. ATP + NAD+ <=> ADP + NADP+ (R00104, EC 2.7.1.23). Catalysed by NAD+ kinase: nadK (AB162_554).
* dGDP <=> dGTP. dGTP + Pyruvate <=> dGDP + Phosphoenolpyruvate (R01858, EC 2.7.1.40). Catalysed by pyruvate kinase: pykA.
* dGDP <=> dGMP. ATP + dGMP <=> ADP + dGDP (R02090, EC 2.7.4.8). Catalysed by guanylate kinase: gmk.
* dCDP <=> dCMP. ATP + dCMP <=> ADP + dCDP (R01665, EC 2.7.4.25). Catalysed by CMP/dCMP kinase: cmk.
* Biotin <=> Biotinyl-5'-AMP. ATP + Biotin <=> Diphosphate + Biotinyl-5'-AMP (R01074, EC 6.3.4.15). Catalysed by BirA family transcriptional regulator, biotin operon repressor / biotin---[acetyl-CoA-carboxylase] ligase: birA (AB162_451).
* Biotinyl-5'-AMP <=> Holo-[carboxylase]. Biotinyl-5'-AMP + Apo-[carboxylase] <=> AMP + Holo-[carboxylase] (R05145, EC 6.3.4.15). Catalysed by BirA family transcriptional regulator, biotin operon repressor / biotin---[acetyl-CoA-carboxylase] ligase: birA.
* Tetrahydrobiopterin <=> 7,8-Dihydrobiopterin. Tetrahydrobiopterin + NADP+ <=> 7,8-Dihydrobiopterin + NADPH + H+ (R11765, EC 1.5.1.3). Catalysed by dihydrofolate reductase: folA.
* Reduced FMN <=> Prenylated FMNH2. Dimethylallyl phosphate + Reduced FMN <=> Prenylated FMNH2 + Orthophosphate (R11225, EC 2.5.1.129). Catalysed by flavin prenyltransferase: ubiX.
* Propanoate <=> Propanoyl phosphate. ATP + Propanoate <=> ADP + Propanoyl phosphate (R01353, EC 2.7.2.1). Catalysed by acetate kinase: ackA.
* D-Tagatose 6-phosphate <=> D-Tagatose 1,6-bisphosphate. D-Tagatose 6-phosphate + ATP <=> D-Tagatose 1,6-bisphosphate + ADP (R03236, EC 2.7.1.11). Catalysed by 6-phosphofructokinase 1: pfkA.
* D-Tagatose 6-phosphate <=> D-Tagatose 1,6-bisphosphate. CTP + D-Tagatose 6-phosphate <=> CDP + D-Tagatose 1,6-bisphosphate (R03237, EC 2.7.1.11). Catalysed by 6-phosphofructokinase 1: pfkA.
* D-Tagatose 6-phosphate <=> D-Tagatose 1,6-bisphosphate. UTP + D-Tagatose 6-phosphate <=> UDP + D-Tagatose 1,6-bisphosphate (R03238, EC 2.7.1.11). Catalysed by 6-phosphofructokinase 1: pfkA.
* D-Tagatose 6-phosphate <=> D-Tagatose 1,6-bisphosphate. ITP + D-Tagatose 6-phosphate <=> IDP + D-Tagatose 1,6-bisphosphate (R03239, EC 2.7.1.11). Catalysed by 6-phosphofructokinase 1: pfkA.
* myo-Inositol 4-phosphate <=> myo-Inositol. myo-Inositol 4-phosphate + H2O <=> myo-Inositol + Orthophosphate (R01186, EC 3.1.3.25). Catalysed by myo-inositol-1(or 4)-monophosphatase: suhB.
* sn-Glycerol 3-phosphate <=> Glycerone phosphate. sn-Glycerol 3-phosphate + NAD+ <=> Glycerone phosphate + NADH + H+ (R00842, EC 1.1.1.94). Catalysed by glycerol-3-phosphate dehydrogenase (NAD(P)+): gpsA (AB162_149).
* sn-Glycerol 3-phosphate <=> Glycerone phosphate. sn-Glycerol 3-phosphate + NADP+ <=> Glycerone phosphate + NADPH + H+ (R00844, EC 1.1.1.94). Catalysed by glycerol-3-phosphate dehydrogenase (NAD(P)+): gpsA.
* CDP-diacylglycerol <=> Phosphatidylglycerophosphate. CDP-diacylglycerol + sn-Glycerol 3-phosphate <=> CMP + Phosphatidylglycerophosphate (R01801, EC 2.7.8.5). Catalysed by CDP-diacylglycerol---glycerol-3-phosphate 3-phosphatidyltransferase: pgsA (AB162_200).
* Phosphatidylglycerophosphate <=> Phosphatidylglycerol. Phosphatidylglycerophosphate + H2O <=> Phosphatidylglycerol + Orthophosphate (R02029, EC 3.1.3.27). Catalysed by phosphatidylglycerophosphatase A: pgpA (AB162_549).
* Cardiolipin <=> Phosphatidylglycerol. 2 Phosphatidylglycerol <=> Cardiolipin + Glycerol (R07390, EC 2.7.8.-). Catalysed by cardiolipin synthase A/B: clsA (AB162_249).
* D-Glucose 6-phosphate <=> D-Fructose 6-phosphate (R00771, EC 5.3.1.9). Catalysed by glucose-6-phosphate isomerase: pgi.
* Cys-Gly <=> Glycine + L-Cysteine. Cys-Gly + H2O <=> L-Cysteine + Glycine (R00899, EC 3.4.11.1). Catalysed by leucyl aminopeptidase: pepA (AB162_234).
* R-S-Cysteinylglycine <=> S-Substituted L-cysteine. R-S-Cysteinylglycine + H2O <=> S-Substituted L-cysteine + Glycine (R04951, EC 3.4.11.1). Catalysed by leucyl aminopeptidase: pepA.
* ITP <=> IDP. ATP + IDP <=> ADP + ITP (R00722, EC 2.7.4.6). Catalysed by nucleoside-diphosphate kinase: ndk.
* Acyl-[acyl-carrier protein] <=> trans-2,3-Dehydroacyl-[acyl-carrier protein]. Acyl-[acyl-carrier protein] + NADP+ <=> trans-2,3-Dehydroacyl-[acyl-carrier protein] + NADPH + H+ (R01404, EC 1.3.1.10). Catalysed by enoyl-[acyl-carrier protein] reductase I: fabI.
* (R)-S-Lactoylglutathione <=> (R)-Lactate. (R)-S-Lactoylglutathione + H2O <=> Glutathione + (R)-Lactate (R01736, EC 3.1.2.6). Catalysed by hydroxyacylglutathione hydrolase: ycbL (AB162_356), gloB (AB162_423).
* Nicotinamide D-ribonucleotide <=> NAD+. ATP + Nicotinamide D-ribonucleotide <=> Diphosphate + NAD+ (R00137, EC 2.7.7.18). Catalysed by nicotinate-nucleotide adenylyltransferase: nadD.
* beta-D-Fructose 6-phosphate <=> alpha-D-Glucose 6-phosphate. alpha-D-Glucose 6-phosphate <=> beta-D-Fructose 6-phosphate (R02740, EC 5.3.1.9). Catalysed by glucose-6-phosphate isomerase: pgi.
* 3-Oxoacyl-[acyl-carrier protein] <=> (3R)-3-Hydroxyacyl-[acyl-carrier protein]. (3R)-3-Hydroxyacyl-[acyl-carrier protein] + NADP+ <=> 3-Oxoacyl-[acyl-carrier protein] + NADPH + H+ (R02767, EC 1.1.1.100). Catalysed by 3-oxoacyl-[acyl-carrier protein] reductase: fabG.
* (3R)-3-Hydroxyacyl-[acyl-carrier protein] <=> trans-2,3-Dehydroacyl-[acyl-carrier protein]. (3R)-3-Hydroxyacyl-[acyl-carrier protein] <=> trans-2,3-Dehydroacyl-[acyl-carrier protein] + H2O (R10208, EC 4.2.1.59). Catalysed by 3-hydroxyacyl-[acyl-carrier protein] dehydratase / trans-2-decenoyl-[acyl-carrier protein] isomerase: fabA; 3-hydroxyacyl-[acyl-carrier-protein] dehydratase: fabZ.
* UDP-N-acetylmuramoyl-L-alanine <=> UDP-N-acetylmuramoyl-L-alanyl-D-glutamate. ATP + UDP-N-acetylmuramoyl-L-alanine + D-Glutamate <=> ADP + Orthophosphate + UDP-N-acetylmuramoyl-L-alanyl-D-glutamate (R02783, EC 6.3.2.9). Catalysed by UDP-N-acetylmuramoylalanine--D-glutamate ligase: murD (AB162_468).
* UDP-N-acetylmuramoyl-L-alanyl-gamma-D-glutamyl-L-lysine <=> UDPMurNAc(oyl-L-Ala-D-gamma-Glu-L-Lys-D-Ala-D-Ala). ATP + UDP-N-acetylmuramoyl-L-alanyl-gamma-D-glutamyl-L-lysine + D-Alanyl-D-alanine <=> ADP + Orthophosphate + UDPMurNAc(oyl-L-Ala-D-gamma-Glu-L-Lys-D-Ala-D-Ala) (R04573, EC 6.3.2.10). Catalysed by UDP-N-acetylmuramoyl-tripeptide--D-alanyl-D-alanine ligase: murF.
* UDPMurNAc(oyl-L-Ala-D-gamma-Glu-L-Lys-D-Ala-D-Ala) <=> MurAc(oyl-L-Ala-D-gamma-Glu-L-Lys-D-Ala-D-Ala)-diphospho-undecaprenol. UDPMurNAc(oyl-L-Ala-D-gamma-Glu-L-Lys-D-Ala-D-Ala) + di-trans,poly-cis-Undecaprenyl phosphate <=> UMP + MurAc(oyl-L-Ala-D-gamma-Glu-L-Lys-D-Ala-D-Ala)-diphospho-undecaprenol (R05629, EC 2.7.8.13). Catalysed by phospho-N-acetylmuramoyl-pentapeptide-transferase: mraY.
* MurAc(oyl-L-Ala-D-gamma-Glu-L-Lys-D-Ala-D-Ala)-diphospho-undecaprenol <=> Undecaprenyl-diphospho-N-acetylmuramoyl-(N-acetylglucosamine)-L-alanyl-gamma-D-glutamyl-L-lysyl-D-alanyl-D-alanine. MurAc(oyl-L-Ala-D-gamma-Glu-L-Lys-D-Ala-D-Ala)-diphospho-undecaprenol + UDP-N-acetyl-alpha-D-glucosamine <=> Undecaprenyl-diphospho-N-acetylmuramoyl-(N-acetylglucosamine)-L-alanyl-gamma-D-glutamyl-L-lysyl-D-alanyl-D-alanine + UDP (R05662, EC 2.4.1.227). Catalysed by UDP-N-acetylglucosamine--N-acetylmuramyl-(pentapeptide) pyrophosphoryl-undecaprenol N-acetylglucosamine transferase: murG.
* Pantetheine <=> Pantetheine 4'-phosphate. ATP + Pantetheine <=> ADP + Pantetheine 4'-phosphate (R02971, EC 2.7.1.33). Catalysed by type I pantothenate kinase: coaA.
* UDP-N-acetylmuramoyl-L-alanine <=> UDP-N-acetylmuramate. ATP + UDP-N-acetylmuramate + L-Alanine <=> ADP + Orthophosphate + UDP-N-acetylmuramoyl-L-alanine (R03193, EC 6.3.2.8). Catalysed by UDP-N-acetylmuramate--alanine ligase: murC (AB162_465).
* Carbamate <=> Carbamoyl phosphate. ATP + Carbamate <=> ADP + Carbamoyl phosphate (R01395, EC 6.3.5.5). Catalysed by carbamoyl-phosphate synthase large subunit: carB; carbamoyl-phosphate synthase small subunit: carA.
* L-Selenocysteine <=> L-Alanine + Hydrogen selenide. L-Selenocysteine + Reduced acceptor <=> Hydrogen selenide + L-Alanine + Acceptor (R03599, EC 4.4.1.16). Catalysed by cysteine desulfurase / selenocysteine lyase: sufS (AB162_410).
* Glutaminyl-tRNA <=> L-Glutamine. ATP + L-Glutamine + tRNA(Gln) <=> AMP + Diphosphate + Glutaminyl-tRNA (R03652, EC 6.1.1.18). Catalysed by glutaminyl-tRNA synthetase: glnS (AB162_071).
* L-Selenomethionine <=> Selenomethionyl-tRNA(Met). ATP + L-Selenomethionine + tRNA(Met) <=> AMP + Diphosphate + Selenomethionyl-tRNA(Met) (R04773, EC 6.1.1.10). Catalysed by methionyl-tRNA synthetase: metG (AB162_346).
* Reduced riboflavin <=> Riboflavin. Reduced riboflavin + NADP+ <=> Riboflavin + NADPH + H+ (R05707, EC 1.5.1.41). Catalysed by NAD(P)H-flavin reductase: fre.
* Reduced riboflavin <=> Riboflavin. Reduced riboflavin + NAD+ <=> Riboflavin + NADH + H+ (R09750, EC 1.5.1.41). Catalysed by NAD(P)H-flavin reductase: fre.
* (S)-2-Aminobutanoate <=> gamma-L-Glutamyl-L-2-aminobutyrate. ATP + L-Glutamate + (S)-2-Aminobutanoate <=> ADP + Orthophosphate + gamma-L-Glutamyl-L-2-aminobutyrate (R10993, EC 6.3.2.2). Catalysed by glutamate---cysteine ligase: gshA.
* gamma-L-Glutamyl-L-2-aminobutyrate <=> Ophthalmate. ATP + gamma-L-Glutamyl-L-2-aminobutyrate + Glycine <=> ADP + Orthophosphate + Ophthalmate (R10994, EC 6.3.2.3). Catalysed by glutathione synthase: gshB.
* Acyl-[acyl-carrier protein] <=> Acyl phosphate. Acyl-[acyl-carrier protein] + Orthophosphate <=> Acyl phosphate + Acyl-carrier protein (R12240, EC 2.3.1.274). Catalysed by phosphate acyltransferase: plsX (AB162_386).
* Acyl-[acyl-carrier protein] + Malonyl-[acyl-carrier protein] <=> 3-Oxoacyl-[acyl-carrier protein] + CO2 + Acyl-carrier protein (R02768, EC 2.3.1.41). Catalysed by 3-oxoacyl-[acyl-carrier-protein] synthase I: fabB.

[Other genes on the map]
* atpB (AB162_126): ATP synthase A chain [K02108]
* atpF (AB162_124): ATP synthase B chain [K02109]
* atpE (AB162_125): ATP synthase C chain [K02110]
* atpA (AB162_122): ATP synthase alpha chain [K02111; EC 7.1.2.2, 7.2.2.1]
* atpD (AB162_120): ATP synthase beta chain [K02112; EC 7.1.2.2, 7.2.2.1]
* atpH (AB162_123): ATP synthase delta chain [K02113]
* atpC (AB162_119): ATP synthase epsilon chain [K02114]
* atpG (AB162_121): ATP synthase gamma chain [K02115]
* cyoC (AB162_219): Cytochrome O ubiquinol oxidase subunit III [K02299]
* ftsI (AB162_472): Cell division protein [K03587; EC 3.4.16.4]
* mrcB (AB162_190): Multimodular transpeptidase-transglycosylase [K05365; EC 2.4.99.28, 3.4.16.4]

This pathway is Metabolic pathways - Candidatus Palibaumannia cicadellinicola B-GSS.
KEGG pathway bcig01100

[Modules complete in this genome]
* Riboflavin biosynthesis, plants and bacteria, GTP => riboflavin/FMN/FAD (M00125)
* Histidine biosynthesis, PRPP => histidine (M00026)
* De novo purine biosynthesis, PRPP + glutamine => IMP (M00048)
* Adenine ribonucleotide biosynthesis, IMP => ADP,ATP (M00049)
* Guanine ribonucleotide biosynthesis, IMP => GDP,GTP (M00050)
* De novo pyrimidine biosynthesis, glutamine (+ PRPP) => UMP (M00051)
* Pyrimidine ribonucleotide biosynthesis, UMP => UDP/UTP,CDP/CTP (M00052)
* Deoxyribonucleotide biosynthesis, ADP/GDP/CDP/UDP => dATP/dGTP/dCTP/dUTP (M00053)
* NADH:quinone oxidoreductase, prokaryotes (M00144)
* Glycolysis, core module involving three-carbon compounds (M00002)
* Pentose phosphate pathway (Pentose phosphate cycle) (M00004)
* PRPP biosynthesis, ribose-5P => PRPP (M00005)
* Pentose phosphate pathway, oxidative phase, glucose-6P => ribulose-5P (M00006)
* NAD biosynthesis, aspartate => quinolinate => NAD (M00115)
* Glutathione biosynthesis, glutamate => glutathione (M00118)
* Pentose phosphate pathway, non-oxidative phase, fructose-6P => ribose-5P (M00007)
* F-type ATPase, prokaryotes and chloroplasts (M00157)
* Phosphate acetyltransferase-acetate kinase pathway, acetyl-CoA => acetate (M00579)
* Fatty acid biosynthesis, initiation (M00082)
* Fatty acid biosynthesis, elongation (M00083)
* Pyruvate oxidation, pyruvate => acetyl-CoA (M00307)
* Phosphatidylethanolamine (PE) biosynthesis, PA => PS => PE (M00093)
* Lipoic acid biosynthesis, plants and bacteria, octanoyl-ACP => dihydrolipoyl-E2/H (M00881)
* Pyrimidine deoxyribonucleotide biosynthesis, UDP => dTTP (M00938)
* UDP-GlcNAc biosynthesis, prokaryotes, Fru-6P => UDP-GlcNAc (M00909)
* UDP-MurNAc biosynthesis, Fru-6P => UDP-MurNAc (M00995)

[Related pathways]
* Glycolysis / Gluconeogenesis; Citrate cycle (TCA cycle); Pentose phosphate pathway; Fructose and mannose metabolism; Fatty acid biosynthesis; Mycolic acid biosynthesis; Ubiquinone and other terpenoid-quinone biosynthesis; Oxidative phosphorylation; Purine metabolism; Pyrimidine metabolism; Alanine, aspartate and glutamate metabolism; Glycine, serine and threonine metabolism; Cysteine and methionine metabolism; Valine, leucine and isoleucine degradation; Lysine biosynthesis; Histidine metabolism; Phenylalanine, tyrosine and tryptophan biosynthesis; Taurine and hypotaurine metabolism; Selenocompound metabolism; D-Amino acid metabolism; Glutathione metabolism; Amino sugar and nucleotide sugar metabolism; Peptidoglycan biosynthesis; Teichoic acid biosynthesis; Glycerolipid metabolism; Inositol phosphate metabolism; Glycerophospholipid metabolism; Pyruvate metabolism; Glyoxylate and dicarboxylate metabolism; Propanoate metabolism; One carbon pool by folate; Methane metabolism; Carbon fixation by Calvin cycle; Other carbon fixation pathways; Thiamine metabolism; Riboflavin metabolism; Nicotinate and nicotinamide metabolism; Pantothenate and CoA biosynthesis; Biotin metabolism; Lipoic acid metabolism; Folate biosynthesis; Porphyrin metabolism; Terpenoid backbone biosynthesis
